Terpenoid backbone biosynthesis in an organism or community that the file does not name
Subsystem of SRR9222310.asm1 (Gibbons-Lab/2021_microbiome_course_data), a genome-scale metabolic model of an organism or community that the file does not name. It holds 3 reactions and 1 gene.
The model file names no subsystems; reactions are grouped by the subsystem or pathway that their identifiers have in BiGG, VMH, KEGG or MetaCyc, so a group may be only a fragment of its pathway.

1. Geranylgeranyltranstransferase, EC 2.5.1.81
   Geranylgeranyl diphosphate + Isopentenyl diphosphate => All trans Pentaprenyl diphosphate + Diphosphate  (cytosol)
   Genes: k141_68_457

2. Trans pentaprenyltranstransferase, EC 2.5.1.-
   Isopentenyl diphosphate + All trans Pentaprenyl diphosphate => All trans Hexaprenyl diphosphate + Diphosphate  (cytosol)

3. 2C-methyl-D-erythritol 2,4 cyclodiphosphate dehydratase
   2-C-methyl-D-erythritol 2,4-cyclodiphosphate + Nicotinamide adenine dinucleotide phosphate - reduced => 1-hydroxy-2-methyl-2-(E)-butenyl 4-diphosphate + H2O + Nicotinamide adenine dinucleotide phosphate  (cytosol)